Gordonibacter_pamelaeae_7_10_1_bT_DSM_19378 (opencobra/cobratoolbox): Vitamin B2 metabolism
Organism: Gordonibacter pamelaeae
4 reactions and 4 genes.

1. GTP diphosphokinase (GTPDPK), EC 2.7.6.5
   ATP + GTP => proton + AMP + Guanosine 3-diphosphate 5-triphosphate  (cytosol)
   Genes: 657308.3.peg.2116 or 657308.3.peg.510

2. 5-nucleotidase (dTMP) (NTD5_a), EC 3.1.3.35, 3.1.3.5, 3.1.3.89
   Water + NMN => hydrogenphosphate + N-Ribosylnicotinamide  (cytosol)
   Genes: 657308.3.peg.2242

3. riboflavin kinase (RBFK), EC 2.7.1.26
   ATP + Riboflavin => proton + ADP + FMN  (cytosol)
   Genes: 657308.3.peg.2377

4. FMN adenylyltransferase (FMNAT), EC 2.7.7.2
   proton + ATP + FMN => Diphosphate + Flavin adenine dinucleotide oxidized  (cytosol)
   Genes: 657308.3.peg.2377